A KEGG organism pathway
Organism: Neisseria meningitidis alpha14 (cnl strain) (Prokaryotes > Bacteria > Betaproteobacteria > Neisseria)
Projected from a reference pathway through KEGG orthologs, so not all of it need apply to this organism.

[Reaction sequence 1]
(1) L-Aspartate => 4-Phospho-L-aspartate. ATP + L-Aspartate <=> ADP + 4-Phospho-L-aspartate (R00480, EC 2.7.2.4). Catalysed by aspartate kinase: lysC (NMO_1322).
(2) 4-Phospho-L-aspartate => L-Aspartate 4-semialdehyde. L-Aspartate 4-semialdehyde + Orthophosphate + NADP+ <=> 4-Phospho-L-aspartate + NADPH + H+ (R02291, EC 1.2.1.11). Catalysed by aspartate-semialdehyde dehydrogenase: NMO_0088.
(3) L-Aspartate 4-semialdehyde <=> L-Homoserine. L-Homoserine + NAD+ <=> L-Aspartate 4-semialdehyde + NADH + H+ (R01773, EC 1.1.1.3). Catalysed by homoserine dehydrogenase: hom (NMO_1040). Alternatively: L-Homoserine + NADP+ <=> L-Aspartate 4-semialdehyde + NADPH + H+ (R01775, EC 1.1.1.3). Catalysed by homoserine dehydrogenase: hom.
(4) L-Homoserine => O-Phospho-L-homoserine. ATP + L-Homoserine <=> ADP + O-Phospho-L-homoserine (R01771, EC 2.7.1.39). Catalysed by homoserine kinase type II: thrB (NMO_0137).
(5) O-Phospho-L-homoserine => L-Threonine. O-Phospho-L-homoserine + H2O <=> L-Threonine + Orthophosphate (R01466, EC 4.2.3.1). Catalysed by threonine synthase: thrC (NMO_1082).

[Reaction sequence 2]
(1) Glycine + Lipoylprotein <=> [Protein]-S8-aminomethyldihydrolipoyllysine + CO2 (R03425, EC 1.4.4.2). Catalysed by glycine cleavage system P protein (glycine dehydrogenase): gcvP (NMO_1495).
(2) [Protein]-S8-aminomethyldihydrolipoyllysine + Tetrahydrofolate <=> Dihydrolipoylprotein + 5,10-Methylenetetrahydrofolate + Ammonia (R04125, EC 2.1.2.10). Catalysed by glycine cleavage system T protein (aminomethyltransferase): gcvT (NMO_0457).
(3) Dihydrolipoylprotein => Lipoylprotein. Dihydrolipoylprotein + NAD+ <=> Lipoylprotein + NADH + H+ (R03815, EC 1.8.1.4). Catalysed by dihydrolipoyl dehydrogenase: lpdA2 (NMO_0844), lpdA3 (NMO_0853), lpdA (NMO_1181).
(4) From the substrate of step 2: Glycine + Tetrahydrofolate => Ammonia + 5,10-Methylenetetrahydrofolate. Glycine + Tetrahydrofolate + NAD+ <=> 5,10-Methylenetetrahydrofolate + Ammonia + CO2 + NADH + H+ (R01221, EC 1.4.1.27). Catalysed by glycine cleavage system P protein (glycine dehydrogenase): gcvP; dihydrolipoyl dehydrogenase: lpdA2, lpdA3, lpdA; glycine cleavage system T protein (aminomethyltransferase): gcvT; glycine cleavage system H protein: gcvH (NMO_0458).

[Reaction sequence 3 (genes listed for only part of it)]
(1) 3-Phospho-D-glycerate <=> 3-Phosphonooxypyruvate. Reaction R01513. No gene is listed for this step.
(2) 3-Phosphonooxypyruvate <=> O-Phospho-L-serine. O-Phospho-L-serine + 2-Oxoglutarate <=> 3-Phosphonooxypyruvate + L-Glutamate (R04173, EC 2.6.1.52). Catalysed by phosphoserine aminotransferase: serC (NMO_1458).
(3) O-Phospho-L-serine => L-Serine. O-Phospho-L-serine + H2O <=> L-Serine + Orthophosphate (R00582, EC 3.1.3.3). Catalysed by phosphoserine phosphatase: serB (NMO_0881).

[Further reactions]
Glycine <=> L-Serine. 5,10-Methylenetetrahydrofolate + Glycine + H2O <=> Tetrahydrofolate + L-Serine (R00945, EC 2.1.2.1). Catalysed by glycine hydroxymethyltransferase: glyA (NMO_0956).
L-Serine => Pyruvate. L-Serine <=> Pyruvate + Ammonia (R00220, EC 4.3.1.17, 4.3.1.19). Catalysed by L-serine dehydratase: sdaA (NMO_1828); threonine dehydratase: ilvA (NMO_0755).
L-Allothreonine => L-2-Amino-3-oxobutanoic acid. L-Allothreonine + NADP+ <=> L-2-Amino-3-oxobutanoic acid + NADPH + H+ (R10851, EC 1.1.1.381). Catalysed by 3-hydroxy acid dehydrogenase / malonic semialdehyde reductase: NMO_0819.
L-Threonine => 2-Oxobutanoate. L-Threonine <=> 2-Oxobutanoate + Ammonia (R00996, EC 4.3.1.19). Catalysed by threonine dehydratase: ilvA.
L-Serine => Phosphatidylserine. CDP-diacylglycerol + L-Serine <=> CMP + Phosphatidylserine (R01800, EC 2.7.8.8). Catalysed by CDP-diacylglycerol---serine O-phosphatidyltransferase: pssA (NMO_1158).
L-Serine => L-Tryptophan. L-Serine + Indoleglycerol phosphate <=> L-Tryptophan + D-Glyceraldehyde 3-phosphate + H2O (R02722, EC 4.2.1.20). Catalysed by tryptophan synthase alpha chain: trpA (NMO_0564); tryptophan synthase beta chain: trpB (NMO_0591).
D-Glycerate <=> Hydroxypyruvate. D-Glycerate + NAD+ <=> Hydroxypyruvate + NADH + H+ (R01388, EC 1.1.1.29). Catalysed by glycerate dehydrogenase: NMO_1977.
D-Glycerate => 2-Phospho-D-glycerate. D-Glycerate + ATP <=> 2-Phospho-D-glycerate + ADP (R08572, EC 2.7.1.165). Catalysed by glycerate 2-kinase: NMO_1110.
2-Phospho-D-glycerate <=> 3-Phospho-D-glycerate (R01518, EC 5.4.2.11). Catalysed by 2,3-bisphosphoglycerate-dependent phosphoglycerate mutase: gpm (NMO_1429).

This pathway is Glycine, serine and threonine metabolism - Neisseria meningitidis alpha14 (cnl strain).
KEGG pathway nmi00260
Class: Metabolism > Amino acid metabolism

[Modules complete in this genome]
Threonine biosynthesis, aspartate => homoserine => threonine (M00018)
Glycine cleavage system (M00621)
